A KEGG organism pathway
Organism: Streptococcus suis 05ZYH33 (serotype 2) (Prokaryotes > Bacteria > Bacilli > Streptococcus)
Derived from the reference map by orthology, which does not show that the pathway is active here.

Reactions
  Nicotinate D-ribonucleotide <=> Deamino-NAD+. ATP + Nicotinate D-ribonucleotide <=> Diphosphate + Deamino-NAD+ (R03005, EC 2.7.7.1, 2.7.7.18). Catalysed by nicotinate-nucleotide adenylyltransferase: SSU05_0369; HTH-type transcriptional regulator, transcriptional repressor of NAD biosynthesis genes: SSU05_1973.
  Deamino-NAD+ => NAD+. ATP + Deamino-NAD+ + Ammonia <=> AMP + Diphosphate + NAD+ (R00189, EC 6.3.1.5). Catalysed by NAD+ synthase: SSU05_1673.
  Nicotinate D-ribonucleotide <=> Nicotinate. Nicotinate D-ribonucleotide + Diphosphate + ADP + Orthophosphate <=> Nicotinate + 5-Phospho-alpha-D-ribose 1-diphosphate + ATP + H2O + H+ (R01724, EC 6.3.4.21). Catalysed by nicotinate phosphoribosyltransferase: SSU05_1672.
  Nicotinate D-ribonucleotide => Nicotinate D-ribonucleoside. Nicotinate D-ribonucleotide + H2O <=> Nicotinate D-ribonucleoside + Orthophosphate (R03346, EC 3.1.3.5). Catalysed by 5'-nucleotidase: SSU05_1538; 5'-nucleotidase / UDP-sugar diphosphatase: SSU05_2116.
  Nicotinate D-ribonucleoside <=> Nicotinate. Nicotinate D-ribonucleoside + Orthophosphate <=> Nicotinate + alpha-D-Ribose 1-phosphate + H+ (R02295, EC 2.4.2.1). Catalysed by purine-nucleoside phosphorylase: SSU05_1446; purine-nucleoside phosphorylase: SSU05_1445.
  Nicotinamide D-ribonucleotide <=> NAD+. ATP + Nicotinamide D-ribonucleotide <=> Diphosphate + NAD+ (R00137, EC 2.7.7.1, 2.7.7.18). Catalysed by nicotinate-nucleotide adenylyltransferase: SSU05_0369; HTH-type transcriptional regulator, transcriptional repressor of NAD biosynthesis genes: SSU05_1973.
  NAD+ => NADP+. ATP + NAD+ <=> ADP + NADP+ (R00104, EC 2.7.1.23). Catalysed by NAD+ kinase: SSU05_1059.
  Nicotinamide D-ribonucleotide => Nicotinamide-beta-riboside. Nicotinamide D-ribonucleotide + H2O <=> Nicotinamide-beta-riboside + Orthophosphate (R02323, EC 3.1.3.5). Catalysed by 5'-nucleotidase: SSU05_1538; 5'-nucleotidase / UDP-sugar diphosphatase: SSU05_2116.
  Nicotinamide-beta-riboside <=> Nicotinamide. Nicotinamide-beta-riboside + Orthophosphate <=> Nicotinamide + alpha-D-Ribose 1-phosphate (R02294, EC 2.4.2.1). Catalysed by purine-nucleoside phosphorylase: SSU05_1446; purine-nucleoside phosphorylase: SSU05_1445.
  Nicotinamide-beta-riboside => Nicotinamide D-ribonucleotide. ATP + Nicotinamide-beta-riboside <=> ADP + Nicotinamide D-ribonucleotide (R02324, EC 2.7.1.22). Catalysed by HTH-type transcriptional regulator, transcriptional repressor of NAD biosynthesis genes: SSU05_1973.

This pathway is Nicotinate and nicotinamide metabolism - Streptococcus suis 05ZYH33 (serotype 2).
KEGG pathway ssu00760
Class: Metabolism > Metabolism of cofactors and vitamins
